YgfZ|TCA Cycle|Succinate dehydrogenase|Serine-glyoxylate cycle in an organism or community that the file does not name
Subsystem of MEint2729Balanced (celawson87/reverseEcology), a genome-scale metabolic model of an organism or community that the file does not name. It holds 3 reactions and 2 genes.

1. fumarate reductase, EC 1.3.99.1
   Fumarate + Menaquinol 8 <-> Succinate + Menaquinone 8  (cytoplasm)
   Genes: (kb|g.236111.CDS.487 and kb|g.236111.CDS.488) or kb|g.236111.CDS.488

2. fumarate reductase, EC 1.3.99.1
   Fumarate + 2-Demethylmenaquinol 8 <-> Succinate + 2-Demethylmenaquinone 8  (cytoplasm)
   Genes: (kb|g.236111.CDS.487 and kb|g.236111.CDS.488) or kb|g.236111.CDS.488

3. succinate dehydrogenase (irreversible), EC 1.3.99.1
   Succinate + Ubiquinone-8 <-> Fumarate + Ubiquinol-8  (cytoplasm)
   Genes: (kb|g.236111.CDS.487 and kb|g.236111.CDS.488) or kb|g.236111.CDS.488

Genes: kb|g.236111.CDS.487, kb|g.236111.CDS.488